One subsystem of Path2Models BMID000000140918, a genome-scale metabolic model of Symbiobacterium thermophilum (strain T / IAM 14863): 1 reaction and 2 genes.
The model assigns no subsystems; reactions are grouped by the KEGG pathway of their KEGG reaction, so a group may be only a fragment of its pathway. Arrows are two-way because the pipeline did not curate directions.

- glycerone phosphate ⇌ D-glyceraldehyde 3-phosphate in the intracellular. D-glyceraldehyde-3-phosphate aldose-ketose-isomerase (EC 5.3.1.1), encoded by STH244 or MetaCyc_GJMM_260_MONOMER.

Genes: STH244, MetaCyc_GJMM_260_MONOMER

Subsystem: Inositol phosphate metabolism